One subsystem of 2025039.0 (lanl/friendlyNets), a genome-scale metabolic model of Pseudolactococcus reticulitermitis: 4 reactions and 4 genes.
The model file names no subsystems; reactions are grouped by the subsystem or pathway that their identifiers have in BiGG, VMH, KEGG or MetaCyc, so a group may be only a fragment of its pathway.

- Pyridoxal + ATP => Pyridoxal phosphate + ADP + H+ in the cytosol. ATP:pyridoxal 5'-phosphotransferase (EC 2.7.1.35), encoded by WP_094784738.1 or WP_094783888.1.
- 4-(Phosphonooxy)-threonine + H2O => 4-Hydroxy-L-threonine + Phosphate in the cytosol. O-Phospho-4-hydroxy-L-threonine phospho-lyase (adding water) (EC 4.2.3.1), encoded by WP_094785140.1.
- PM + ATP => Pyridoxamine phosphate + ADP + H+ in the cytosol. ATP:pyridoxal 5'-phosphotransferase (EC 2.7.1.35), encoded by WP_094784738.1 or WP_094783888.1.
- 2-Oxoglutarate + 4-(Phosphonooxy)-threonine <=> 2-Oxo-3-hydroxy-4-phosphobutanoate + L-Glutamate in the cytosol. O-Phospho-4-hydroxy-L-threonine:2-oxoglutarate aminotransferase (EC 2.6.1.52), encoded by WP_094784253.1.

Genes: WP_094784738.1, WP_094783888.1, WP_094785140.1, WP_094784253.1

Subsystem: Vitamin B6 metabolism